One subsystem of iFF708 (Sophlechim/Modelagem-in-silico-de-plataformas-microbianas-em-escala-gen-mica), a genome-scale metabolic model of Saccharomyces cerevisiae S288C: 3 reactions and 2 genes.

1. Probable hydrolase NIT2, EC 3.5.-.-
   indole-3-acetonitrile_C10H8N2 → NH3_H3N + indoleacetate_C10H9NO2  (cytosol)
   Genes: NIT2 [YJL126W]

2. Allophanate hydrolase, EC 3.5.1.54
   urea-1-carboxylate_C2H4N2O3 → 2 NH3_H3N + 2 CO2_CO2  (cytosol)
   Genes: DUR12 [YBR208C]

3. Urea carboxylase, EC 6.3.4.6
   urea_CH4N2O + ATP_C10H16N5O13P3 + CO2_CO2 ⇌ urea-1-carboxylate_C2H4N2O3 + phosphate_H3O4P + ADP_C10H15N5O10P2  (cytosol)
   Genes: DUR12 [YBR208C]

Genes: DUR12, NIT2

Subsystem: Nitrogen metabolism